Escherichia_coli_str__K-12_substr__MG1655_SEED_model (cdanielmachado/carveme_paper): D-Glutamine and D-glutamate metabolism
Organism: Escherichia coli
4 reactions and 5 genes.
The model file names no subsystems; reactions are grouped by the subsystem or pathway that their identifiers have in BiGG, VMH, KEGG or MetaCyc, so a group may be only a fragment of its pathway.

reaction | equation | compartment | EC | gene rule | PMID
rxn02286_c0: UDP-N-acetylmuramate:L-alanine ligase (ADP-forming) | ATP + L-Alanine + UDP-MurNAc => ADP + Phosphate + H+ + UDP-N-acetylmuramoyl-L-alanine | cytosol_0 | 6.3.2.8 | murC | -
rxn02008_c0: UDP-N-acetylmuramoyl-L-alanine:D-glutamate ligase(ADP-forming) | ATP + D-Glutamate + UDP-N-acetylmuramoyl-L-alanine => ADP + Phosphate + H+ + UDP-N-acetylmuramoyl-L-alanyl-D-glutamate | cytosol_0 | 6.3.2.9 | murD | -
rxn00193_c0: glutamate racemase | L-Glutamate <=> D-Glutamate | cytosol_0 | 5.1.1.3 | murI or dapF | -
rxn01157_c0: D glutamate hydro lyase cyclizing 5 oxo D proline forming | D-Glutamate <=> H2O + 5-Oxo-D-proline | cytosol_0 | 4.2.1.48 | pheA | -

Genes: pheA, murC, murD, murI, dapF